One subsystem of Geobacter sulfurreducens PCA (Dengtongchu/Genome-metabolic-model), a genome-scale metabolic model of Geobacter sulfurreducens PCA: 40 reactions and 1 gene.
The model file names no subsystems; reactions are grouped by the subsystem or pathway that their identifiers have in BiGG, VMH, KEGG or MetaCyc, so a group may be only a fragment of its pathway.

- (R)-3-Hydroxyoctanoyl-[acyl-carrier protein] + CoA ⇌ Acyl carrier protein + (R)-Hydroxyoctanoyl-CoA in the cytosol. 3 Hydroxyacyl ACPCoA Transacylase, no gene assigned.
- (R)-Hydroxyoctanoyl-CoA ⇌ H2O + Trans-Oct-2-enoyl-CoA in the cytosol. 3 hydroxyacyl Coa dehydratase   3R  3 hydroxyoctanoyl CoA, encoded by AAR33571_1.
- 3 Hydroxy 4 acetylthiobutanyl CoA ⇌ 4 acetylthiobut 2 enoyl CoA + H2O in the cytosol. 3 hydroxyacyl Coa dehydratase   3R  3 hydroxy 4 acetylthiobutanoyl CoA, encoded by AAR33571_1.
- (R)-3-hydroxy-cis-myristol-7-eoyl-CoA ⇌ H2O + Trans cis tetradeca 2 7 dienoyl CoA in the cytosol. 3 hydroxyacyl Coa dehydratase   3R  3 hydroxy  7Z  tetradecenyl CoA, encoded by AAR33571_1.
- (R)-Hydroxydodecanoyl-5-en-CoA ⇌ Trans cis dodedeca 2 5 dienoyl CoA + H2O in the cytosol. 3 hydroxyacyl Coa dehydratase   3R  3 hydroxy  5Z  dodedecenyl CoA, encoded by AAR33571_1.
- 3 hydroxy 5Z tetradecenyl CoA ⇌ H2O + Trans cis tetradeca 2 5 dienoyl CoA in the cytosol. 3 hydroxyacyl Coa dehydratase   3R  3 hydroxy  5Z  tetradecenyl CoA, encoded by AAR33571_1.
- 3 hydroxy 5Z 8Z tetradecedienyl CoA ⇌ H2O + Trans cis cis tetradec 2 5 8 trienoyl CoA in the cytosol. 3 hydroxyacyl Coa dehydratase   3R  3 hydroxy 5Z 8Z  tetradecedienyl CoA, encoded by AAR33571_1.
- 3 hydroxy 6Z dodedecenyl CoA ⇌ Trans cis dodedec 2 6 dienoyl CoA + H2O in the cytosol. 3 hydroxyacyl Coa dehydratase   R  3 hydroxy  6Z  dodedecenyl CoA, encoded by AAR33571_1.
- (R)-3-hydroxytetradecanoyl-coa ⇌ H2O + Trans-Tetradec-2-enoyl-CoA in the cytosol. 3 hydroxyacyl Coa dehydratase   3R  3 hydroxytetradecanoyl CoA, encoded by AAR33571_1.
- 3 Hydroxyhexadecanoyl CoA ⇌ H2O + Trans-Hexadec-2-enoyl-CoA in the cytosol. 3 hydroxyacyl Coa dehydratase   3R  3 hydroxyhexadecanoyl CoA, encoded by AAR33571_1.
- 3 Hydroxpypentoyl CoA ⇌ H2O + Pent-2-enoyl-CoA in the cytosol. 3 hydroxyacyl Coa dehydratase   3R  3 hydroxypentanoyl CoA, encoded by AAR33571_1.
- 3-Oxodecanoyl-CoA + H+ + NADPH ⇌ (R)-Hydroxydecanoyl-CoA + NADP+ in the cytosol. 3R  3 Hydroxyacyl CoANADP oxidoreductase (EC 1.1.1.36), no gene assigned.
- (R)-Hydroxydecanoyl-CoA ⇌ Trans-Dec-2-enoyl-CoA + H2O in the cytosol. 3 hydroxyacyl Coa dehydratase   3R  3 hydroxydecanoyl CoA, encoded by AAR33571_1.
- 3 oxo 4Z decenoyl CoA + H+ + NADPH ⇌ 3 Hydroxy 4Z decenoyl CoA + NADP+ in the cytosol. 3R  3 Hydroxyacyl CoANADP oxidoreductase, no gene assigned.
- 3 Hydroxy 4Z decenoyl CoA ⇌ 2 trans 4 cis decadienoyl CoA + H2O in the cytosol. 3 hydroxyacyl Coa dehydratase   R  3 hydroxy  4Z  decenyl CoA, encoded by AAR33571_1.
- 3-Oxododecanoyl-CoA + H+ + NADPH ⇌ (R)-3-Hydroxydodecanoyl-CoA + NADP+ in the cytosol. R  Hydroxyacyl CoANADP oxidoreductase, no gene assigned.
- (R)-3-Hydroxydodecanoyl-CoA ⇌ Trans-Dodec-2-enoyl-CoA + H2O in the cytosol. 3 hydroxyacyl Coa dehydratase   3R  3 hydroxydodecanoyl CoA, encoded by AAR33571_1.
- (R)-3-Hydroxydodecanoyl-CoA + H2O → 3 Hydroxydodecanoic acid + CoA + H+ in the cytosol. R hydroxy acyl CoA thioesterase  C120, no gene assigned.
- 3-Oxohexanoyl-CoA + H+ + NADPH ⇌ (R)-Hydroxyhexanoyl-CoA + NADP+ in the cytosol. 3R  3 Hydroxyacyl CoANADP oxidoreductase (EC 1.1.1.36), no gene assigned.
- (R)-Hydroxyhexanoyl-CoA ⇌ H2O + Trans-Hex-2-enoyl-CoA in the cytosol. 3 hydroxyacyl Coa dehydratase   3R  3 hydroxyhexanoyl CoA, encoded by AAR33571_1.
- 3 oxoheptanoyl CoA + H+ + NADPH ⇌ 3 Hydroxyheptanoyl CoA + NADP+ in the cytosol. 3R  3 Hydroxyacyl CoANADP oxidoreductase, no gene assigned.
- 3 Hydroxyheptanoyl CoA ⇌ H2O + Hep 2 enoyl CoA in the cytosol. 3 hydroxyacyl Coa dehydratase   3R  3 hydroxyheptanoyl CoA, encoded by AAR33571_1.
- 3 Oxononanoyl CoA + H+ + NADPH ⇌ 3 Hydroxynonanoyl CoA + NADP+ in the cytosol. 3R  3 Hydroxyacyl CoANADP oxidoreductase, no gene assigned.
- 3 Hydroxynonanoyl CoA ⇌ H2O + Nona 2 enoyl CoA in the cytosol. 3 hydroxyacyl Coa dehydratase   3R  3 hydroxynonanoyl CoA, encoded by AAR33571_1.
- 3 Oxophenyldecanoyl CoA + H+ + NADPH ⇌ 3 Hydroxyphenyldecanoyl CoA + NADP+ in the cytosol. R  Hydroxyacyl CoANADP oxidoreductase, no gene assigned.
- 3 Hydroxyphenyldecanoyl CoA ⇌ H2O + Phenyl deca 2 enoyl CoA in the cytosol. 3 hydroxyacyl Coa dehydratase   3R  3 hydroxyphenyldecanoyl CoA, encoded by AAR33571_1.
- 3 Oxophenylbutanoyl CoA + H+ + NADPH ⇌ 3 Hydroxyphenylbutanoyl CoA + NADP+ in the cytosol. R  Hydroxyacyl CoANADP oxidoreductase, no gene assigned.
- 3 Hydroxyphenylbutanoyl CoA ⇌ H2O + 4 Phenyl but 2 enoyl CoA in the cytosol. 3 hydroxyacyl Coa dehydratase   3R  3 hydroxyphenylbutanoyl CoA, encoded by AAR33571_1.
- 3 Oxophenylpentanoyl CoA + H+ + NADPH ⇌ 3 Hydroxyphenylpentanoyl CoA + NADP+ in the cytosol. R  Hydroxyacyl CoANADP oxidoreductase, no gene assigned.
- 3 Hydroxyphenylpentanoyl CoA ⇌ H2O + Phenyl pent 2 enoyl CoA in the cytosol. 3 hydroxyacyl Coa dehydratase   3R  3 hydroxyphenylpentanoyl CoA, encoded by AAR33571_1.
- 3 Oxophenylhexanoyl CoA + H+ + NADPH ⇌ 3 Hydroxyphenylhexanoyl CoA + NADP+ in the cytosol. R  Hydroxyacyl CoANADP oxidoreductase, no gene assigned.
- 3 Hydroxyphenylhexanoyl CoA ⇌ H2O + Phenyl hexa 2 enoyl CoA in the cytosol. 3 hydroxyacyl Coa dehydratase   3R  3 hydroxyphenylhexanoyl CoA, encoded by AAR33571_1.
- 3 Oxophenylheptanoyl CoA + H+ + NADPH ⇌ 3 Hydroxyphenylheptanoyl CoA + NADP+ in the cytosol. R  Hydroxyacyl CoANADP oxidoreductase, no gene assigned.
- 3 Hydroxyphenylheptanoyl CoA ⇌ H2O + Phenyl hepta 2 enoyl CoA in the cytosol. 3 hydroxyacyl Coa dehydratase   3R  3 hydroxyphenylheptanoyl CoA, encoded by AAR33571_1.
- 3 Oxophenyloctanoyl CoA + H+ + NADPH ⇌ 3 Hydroxyphenyloctanoyl CoA + NADP+ in the cytosol. R  Hydroxyacyl CoANADP oxidoreductase, no gene assigned.
- 3 Hydroxyphenyloctanoyl CoA ⇌ H2O + Phenyl octa 2 enoyl CoA in the cytosol. 3 hydroxyacyl Coa dehydratase   3R  3 hydroxyphenyloctanoyl CoA, encoded by AAR33571_1.
- 3 Oxophenylnonanoyl CoA + H+ + NADPH ⇌ 3 Hydroxyphenylnonanoyl CoA + NADP+ in the cytosol. R  Hydroxyacyl CoANADP oxidoreductase, no gene assigned.
- 3 Hydroxyphenylnonanoyl CoA ⇌ H2O + Phenyl nona 2 enoyl CoA in the cytosol. 3 hydroxyacyl Coa dehydratase   3R  3 hydroxyphenylnonanoyl CoA, encoded by AAR33571_1.
- 3 Oxo 6 acetylthiohexanoyl CoA + H+ + NADPH ⇌ 3 Hydroxy 6 acetylthiohexanoyl CoA + NADP+ in the cytosol. R  Hydroxyacyl CoANADP oxidoreductase, no gene assigned.
- 3 Hydroxy 6 acetylthiohexanoyl CoA ⇌ 6 acetylthiohex 2 enoyl CoA + H2O in the cytosol. 3 hydroxyacyl Coa dehydratase   3R  3 hydroxy 6 acetylthiohexanoyl CoA, encoded by AAR33571_1.

Subsystem: PHAs Metabolism